D-galactosamine and N-acetyl-D-galactosamine degradation in an organism or community that the file does not name
Subsystem of GCA_040096145.1 (dienerlab/2026_strain_course), a genome-scale metabolic model of an organism or community that the file does not name. It holds 5 reactions and 7 genes.

1. N-Acetyl-D-glucosamine-6-phosphate amidohydrolase, EC 3.5.1.25
   H2O + N-Acetyl-D-glucosamine 6-phosphate → Acetate + D-Glucosamine phosphate  (cytosol)
   Genes: JBBMFH010000005_1_88 or JBBMFH010000007_1_30

2. N-Acetyl-D-galactosamine 6-phosphate amidohydrolase, EC 3.5.1.25
   H2O + N-Acetyl-D-galactosamine 6-phosphate ⇌ Acetate + D-Galactosamine 6-phosphate  (cytosol)
   Genes: JBBMFH010000005_1_88 or JBBMFH010000007_1_30

3. rxn11877, EC 5.3.1.-
   H2O + D-Galactosamine 6-phosphate → H+ + NH3 + D-Tagatose 6-phosphate  (cytosol)
   Genes: JBBMFH010000005_1_88 or JBBMFH010000007_1_31

4. ATP:D-tagatose-6-phosphate 1-phosphotransferase, EC 2.7.1.11
   ATP + D-Tagatose 6-phosphate → H+ + ADP + D-Tagatose 1,6-biphosphate  (cytosol)
   Genes: JBBMFH010000004_1_181 or JBBMFH010000019_1_40

5. D-tagatose 1,6-bisphosphate D-glyceraldehyde-3-phosphate-lyase (glycerone-phosphate-forming), EC 4.1.2.40
   D-Tagatose 1,6-biphosphate ⇌ Glycerone-phosphate + Glyceraldehyde3-phosphate  (cytosol)
   Genes: JBBMFH010000007_1_25 and JBBMFH010000007_1_32